One subsystem of JX_bin_23_pep (JianfengLiu1/Biohydrogen_GEMs_iMeta), a genome-scale metabolic model of an organism or community that the file does not name: 7 reactions and 4 genes.
The model file names no subsystems; reactions are grouped by the subsystem or pathway that their identifiers have in BiGG, VMH, KEGG or MetaCyc, so a group may be only a fragment of its pathway.

1. CELBt2
   Cellobiose [extracellular space] + H+ [extracellular space] -> Cellobiose [cytosol] + H+ [cytosol]
   Genes: JX_bin_23_GM000167

2. Chorismate transport inout via proton symport
   Chorismate [extracellular space] + H+ [extracellular space] -> Chorismate [cytosol] + H+ [cytosol]

3. GALt2_3
   Beta D-Galactose [extracellular space] + H+ [extracellular space] -> Beta D-Galactose [cytosol] + H+ [cytosol]
   Genes: JX_bin_23_GM000167

4. GLCAt2
   Alpha D-glucose [extracellular space] + H+ [extracellular space] -> Alpha D-glucose [cytosol] + H+ [cytosol]
   Genes: JX_bin_23_GM000167

5. MALt3r
   H+ [extracellular space] + L-Malate [cytosol] -> H+ [cytosol] + L-Malate [extracellular space]
   Genes: JX_bin_23_GM000677

6. NAt6
   H+ [extracellular space] + Sodium [extracellular space] -> H+ [cytosol] + Sodium [cytosol]
   Genes: JX_bin_23_GM000215

7. Major Facilitator(MFS) TCDB:2.A.1.14.6
   Sodium [extracellular space] + Phosphate [extracellular space] -> Sodium [cytosol] + Phosphate [cytosol]
   Genes: JX_bin_23_GM000479

Genes: JX_bin_23_GM000167, JX_bin_23_GM000677, JX_bin_23_GM000215, JX_bin_23_GM000479

Subsystem: Secondary transporters